SRR9275484.asm1 (Gibbons-Lab/2021_microbiome_course_data): Xenobiotic tolerance
Organism: an organism or community that the file does not name
11 reactions and 4 genes.
The model file names no subsystems; reactions are grouped by the subsystem or pathway that their identifiers have in BiGG, VMH, KEGG or MetaCyc, so a group may be only a fragment of its pathway.

1. TNT nitroreductase 4 Hydroxylamino 2 6 dinitrotoluene (TNTR1)
   H+ + 2 Nicotinamide adenine dinucleotide phosphate - reduced + 2 4 6 Trinitrotoluene => 4 Hydroxylamino 2 6 dinitrotoluene + H2O + 2 Nicotinamide adenine dinucleotide phosphate  (cytosol)
   Genes: k141_98_112

2. 2 4 6 dinitrotoluene meisenheimer dihydrideTNT derived hydroxylamines condensation (TNTHAC1)
   4 Hydroxylamino 2 6 dinitrotoluene + 2 4 6 trinitrotoluene Meisenheimer dihydride complex => N N bis 3 5 dinitrotolyl amine + H2O + Nitrite  (cytosol)
   Genes: none (spontaneous)

3. N N bis 3 5 dinitrotolyl  amine extrusion pump (DNTAep)
   N N bis 3 5 dinitrotolyl amine [cytosol] + H+ [periplasm] => N N bis 3 5 dinitrotolyl amine [extracellular space] + H+ [cytosol]
   Genes: k141_47_23 and k141_62_12 and k141_77_28

4. TNT nitroreductase 4 Hydroxylamino 2 6 dinitrotoluene (TNTR1x)
   H+ + 2 Nicotinamide adenine dinucleotide - reduced + 2 4 6 Trinitrotoluene => 4 Hydroxylamino 2 6 dinitrotoluene + H2O + 2 Nicotinamide adenine dinucleotide  (cytosol)
   Genes: k141_98_112

5. TNT nitroreductase 2 Hydroxylamino 4 6 dinitrotoluene (TNTR2)
   H+ + 2 Nicotinamide adenine dinucleotide phosphate - reduced + 2 4 6 Trinitrotoluene => 2 Hydroxylamino 4 6 dinitrotoluene + H2O + 2 Nicotinamide adenine dinucleotide phosphate  (cytosol)
   Genes: k141_98_112

6. 2 4 6 dinitrotoluene meisenheimer dihydrideTNT derived hydroxylamines condensation (TNTHAC2)
   2 Hydroxylamino 4 6 dinitrotoluene + 2 4 6 trinitrotoluene Meisenheimer dihydride complex => N 2 methyl 3 5 dinitrophenyl 4 methyl 3 5 dinitroaniline + H2O + Nitrite  (cytosol)
   Genes: none (spontaneous)

7. N  2 methyl 3 5 dinitrophenyl  4 methyl 3 5 dinitroaniline extrusion pump (MDNTHAep)
   N 2 methyl 3 5 dinitrophenyl 4 methyl 3 5 dinitroaniline [cytosol] + H+ [periplasm] => N 2 methyl 3 5 dinitrophenyl 4 methyl 3 5 dinitroaniline [extracellular space] + H+ [cytosol]
   Genes: k141_47_23 and k141_62_12 and k141_77_28

8. TNT nitroreductase 2 Hydroxylamino 4 6 dinitrotoluene (TNTR2x)
   H+ + 2 Nicotinamide adenine dinucleotide - reduced + 2 4 6 Trinitrotoluene => 2 Hydroxylamino 4 6 dinitrotoluene + H2O + 2 Nicotinamide adenine dinucleotide  (cytosol)
   Genes: k141_98_112

9. TNT nitroreductase Meisenheimer monohydride complex forming (TNTR3)
   H+ + Nicotinamide adenine dinucleotide phosphate - reduced + 2 2 4 6 Trinitrotoluene => Nicotinamide adenine dinucleotide phosphate + 2 2 4 6 Trinitrotoluene Meisenheimer monohydride complex  (cytosol)

10. TNT nitroreductase Meisenheimer dihydride complex forming (TNTR4)
   H+ + Nicotinamide adenine dinucleotide phosphate - reduced + 2 2 4 6 Trinitrotoluene Meisenheimer monohydride complex => Nicotinamide adenine dinucleotide phosphate + 2 2 4 6 trinitrotoluene Meisenheimer dihydride complex  (cytosol)

11. 2 4 6 trinitrotoluene extrusion pump (TNTep)
   H+ [periplasm] + 2 4 6 Trinitrotoluene [cytosol] => H+ [cytosol] + 2 4 6 Trinitrotoluene [extracellular space]
   Genes: k141_47_23 and k141_62_12 and k141_77_28